Thiamine metabolism - Campylobacter lari CCUG 22395
KEGG pathway clq00730
Organism: Campylobacter lari CCUG 22395 (Prokaryotes > Bacteria > Campylobacterota > Campylobacter)
Genes are placed on KEGG's reference pathway by orthology. The organism may not use every step.
Class: Metabolism > Metabolism of cofactors and vitamins

## Thiamine salvage pathway, HMP/HET => TMP (module M00899, complete in this genome)
(1) 5-(2-Hydroxyethyl)-4-methylthiazole => 4-Methyl-5-(2-phosphooxyethyl)thiazole. ATP + 5-(2-Hydroxyethyl)-4-methylthiazole <=> ADP + 4-Methyl-5-(2-phosphooxyethyl)thiazole (R04448, EC 2.7.1.50). Catalysed by hydroxyethylthiazole kinase: thiM (UPTC4110_1105).
(2) New starting compound: 4-Amino-5-hydroxymethyl-2-methylpyrimidine => 4-Amino-2-methyl-5-(phosphooxymethyl)pyrimidine. ATP + 4-Amino-5-hydroxymethyl-2-methylpyrimidine <=> ADP + 4-Amino-2-methyl-5-(phosphooxymethyl)pyrimidine (R03471, EC 2.7.1.49). Catalysed by hydroxymethylpyrimidine/phosphomethylpyrimidine kinase: thiD (UPTC4110_1106).
(3) 4-Amino-2-methyl-5-(phosphooxymethyl)pyrimidine => 4-Amino-5-hydroxymethyl-2-methylpyrimidine diphosphate. ATP + 4-Amino-2-methyl-5-(phosphooxymethyl)pyrimidine <=> ADP + 4-Amino-5-hydroxymethyl-2-methylpyrimidine diphosphate (R04509, EC 2.7.4.7). Catalysed by hydroxymethylpyrimidine/phosphomethylpyrimidine kinase: thiD.
(4) 4-Amino-5-hydroxymethyl-2-methylpyrimidine diphosphate + 4-Methyl-5-(2-phosphooxyethyl)thiazole => Thiamin monophosphate. 4-Amino-5-hydroxymethyl-2-methylpyrimidine diphosphate + 4-Methyl-5-(2-phosphooxyethyl)thiazole <=> Diphosphate + Thiamin monophosphate (R03223, EC 2.5.1.3). Catalysed by thiamine-phosphate pyrophosphorylase: thiE (UPTC4110_1104), UPTC4110_1129.

## Thiamine biosynthesis, prokaryotes, AIR (+ DXP/tyrosine) => TMP/TPP (module M00127, partly present)
(1) Sulfur-carrier protein => Adenylyl-[sulfur-carrier protein]. Sulfur-carrier protein + ATP <=> Adenylyl-[sulfur-carrier protein] + Diphosphate (R07459, EC 2.7.7.73). Catalysed by sulfur carrier protein ThiS adenylyltransferase: thiF (UPTC4110_1132).
(2) Adenylyl-[sulfur-carrier protein] => Thiocarboxy-[sulfur-carrier protein]. Reaction R07461. No gene is listed for this step.
(3) New starting compound: L-Tyrosine => Iminoglycine. L-Tyrosine + S-Adenosyl-L-methionine + Reduced acceptor <=> Iminoglycine + 4-Cresol + 5'-Deoxyadenosine + L-Methionine + Acceptor (R10246, EC 4.1.99.19). Catalysed by 2-iminoacetate synthase: thiH (UPTC4110_1130).
(4) 1-Deoxy-D-xylulose 5-phosphate + Iminoglycine + Thiocarboxy-[sulfur-carrier protein] => 2-[(2R,5Z)-2-Carboxy-4-methylthiazol-5(2H)-ylidene]ethyl phosphate. 1-Deoxy-D-xylulose 5-phosphate + Iminoglycine + Thiocarboxy-[sulfur-carrier protein] <=> 2-[(2R,5Z)-2-Carboxy-4-methylthiazol-5(2H)-ylidene]ethyl phosphate + Sulfur-carrier protein + 2 H2O (R10247, EC 2.8.1.10). Catalysed by thiazole synthase: thiG (UPTC4110_1131).
(5) 2-[(2R,5Z)-2-Carboxy-4-methylthiazol-5(2H)-ylidene]ethyl phosphate => 2-(2-Carboxy-4-methylthiazol-5-yl)ethyl phosphate. Reaction R09977. No gene is listed for this step.
(6) New starting compound: Aminoimidazole ribotide => 4-Amino-2-methyl-5-(phosphooxymethyl)pyrimidine. Aminoimidazole ribotide + S-Adenosyl-L-methionine <=> 4-Amino-2-methyl-5-(phosphooxymethyl)pyrimidine + 5'-Deoxyadenosine + L-Methionine + Formate + CO (R03472, EC 4.1.99.17). Catalysed by phosphomethylpyrimidine synthase: thiC (UPTC4110_1003).
(7) 4-Amino-2-methyl-5-(phosphooxymethyl)pyrimidine => 4-Amino-5-hydroxymethyl-2-methylpyrimidine diphosphate. Reaction R04509 (thiD), as in step 3 of module M00899.
(8) 4-Amino-5-hydroxymethyl-2-methylpyrimidine diphosphate + 2-(2-Carboxy-4-methylthiazol-5-yl)ethyl phosphate => Thiamin monophosphate. 4-Amino-5-hydroxymethyl-2-methylpyrimidine diphosphate + 2-(2-Carboxy-4-methylthiazol-5-yl)ethyl phosphate <=> Thiamin monophosphate + Diphosphate + CO2 (R10712, EC 2.5.1.3). Catalysed by thiamine-phosphate pyrophosphorylase: thiE, UPTC4110_1129.
(9) Thiamin monophosphate => Thiamin diphosphate. ATP + Thiamin monophosphate <=> ADP + Thiamin diphosphate (R00617, EC 2.7.4.16). Catalysed by thiamine-monophosphate kinase: thiL (UPTC4110_0400).

## Further reactions
  Thiamin diphosphate => Thiamin triphosphate. Thiamin diphosphate + ADP <=> Thiamin triphosphate + AMP (R11319, EC 2.7.4.3). Catalysed by adenylate kinase: adk (UPTC4110_0659).
  Thiamine => 4-Amino-5-hydroxymethyl-2-methylpyrimidine + 5-(2-Hydroxyethyl)-4-methylthiazole. Thiamine + H2O <=> 4-Amino-5-hydroxymethyl-2-methylpyrimidine + 5-(2-Hydroxyethyl)-4-methylthiazole + H+ (R02133, EC 3.5.99.2). Catalysed by thiaminase (transcriptional activator TenA): UPTC4110_0291.
  4-Amino-5-aminomethyl-2-methylpyrimidine => 4-Amino-5-hydroxymethyl-2-methylpyrimidine. 4-Amino-5-aminomethyl-2-methylpyrimidine + H2O <=> 4-Amino-5-hydroxymethyl-2-methylpyrimidine + Ammonia (R09993, EC 3.5.99.2). Catalysed by thiaminase (transcriptional activator TenA): UPTC4110_0291.
  D-Glyceraldehyde 3-phosphate + Pyruvate => 1-Deoxy-D-xylulose 5-phosphate. Pyruvate + D-Glyceraldehyde 3-phosphate <=> 1-Deoxy-D-xylulose 5-phosphate + CO2 (R05636, EC 2.2.1.7). Catalysed by 1-deoxy-D-xylulose-5-phosphate synthase: dxs (UPTC4110_1328).
  [Enzyme]-cysteine + L-Cysteine => [Enzyme]-S-sulfanylcysteine. [Enzyme]-cysteine + L-Cysteine <=> [Enzyme]-S-sulfanylcysteine + L-Alanine (R07460, EC 2.8.1.7). Catalysed by cysteine desulfurase: iscS (UPTC4110_1458).

## Modules complete in this genome
  Thiamine salvage pathway, HMP/HET => TMP (M00899)
